One subsystem of EMBL GEMs Clostridium dakarense FF1, a genome-scale metabolic model of Clostridium dakarense FF1: 7 reactions and 8 genes.
The model file names no subsystems; reactions are grouped by the subsystem or pathway that their identifiers have in BiGG, VMH, KEGG or MetaCyc, so a group may be only a fragment of its pathway.

reaction | equation | compartment | EC | gene rule | PMID
2-dehydro-3-deoxy-phosphogluconate aldolase | 2-Dehydro-3-deoxy-D-gluconate 6-phosphate -> Glyceraldehyde 3-phosphate + Pyruvate | cytosol | 4.1.2.55 | WP_042276288.1 | -
Transaldolase | Glyceraldehyde 3-phosphate + Sedoheptulose 7-phosphate <-> D-Erythrose 4-phosphate + D-Fructose 6-phosphate | cytosol | 2.2.1.2 | WP_042275412.1 | -
Transketolase | D-Erythrose 4-phosphate + D-Xylulose 5-phosphate <-> D-Fructose 6-phosphate + Glyceraldehyde 3-phosphate | cytosol | 2.2.1.1 | (WP_042273298.1 and WP_042277980.1) or (WP_042277980.1 and WP_042277981.1) | -
Transketolase | Alpha-D-Ribose 5-phosphate + D-Xylulose 5-phosphate <-> Glyceraldehyde 3-phosphate + Sedoheptulose 7-phosphate | cytosol | 2.2.1.1 | (WP_042273298.1 and WP_042277980.1) or (WP_042277980.1 and WP_042277981.1) | -
Glucose 6 phosphate isomerase | D-Glucose 6-phosphate <-> Beta D glucose 6 phosphate | cytosol | 5.3.1.9 | WP_042276024.1 | -
Ribose-5-phosphate isomerase | Alpha-D-Ribose 5-phosphate <-> D-Ribulose 5-phosphate | cytosol | 5.3.1.6 | WP_042278018.1 | -
Ribulose 5-phosphate 3-epimerase | D-Ribulose 5-phosphate <-> D-Xylulose 5-phosphate | cytosol | 5.1.3.1 | WP_042271769.1 | -

Subsystem: Pentose phosphate pathway